SRR9220620.asm1 (Gibbons-Lab/2021_microbiome_course_data): Tryptophan metabolism
Organism: an organism or community that the file does not name
5 reactions and 9 genes.
The model file names no subsystems; reactions are grouped by the subsystem or pathway that their identifiers have in BiGG, VMH, KEGG or MetaCyc, so a group may be only a fragment of its pathway.

1. L-Tryptophan decarboxy-lyase, EC 4.1.1.28
   H+ + L-Tryptophan → CO2 + Tryptamine cytosol  (cytosol)

2. Tryptamine:oxygen oxidoreductase(deaminating)(flavin-containing), EC 1.4.3.21, 1.4.3.22, 1.4.3.4, 1.4.3.5, 1.4.3.6, 1.5.3.17
   H2O + O2 + Tryptamine cytosol → Hydrogen peroxide + Indole 3 acetaldehyde + Ammonium  (cytosol)
   Genes: k141_132_16

3. Aldehyde dehydrogenase (indole-3-acetaldehyde, NAD), EC 1.2.1.3
   H2O + Indole 3 acetaldehyde + NAD+ → 2 H+ + Indole 3 acetate + NADH  (cytosol)
   Genes: k141_105_8 or k141_17_6 or k141_42_130

4. ODH2E
   2 Oxoadipate + CoA + NAD+ → CO2 + Glutaryl-CoA mitochondria + NADH  (cytosol)
   Genes: k141_15_21

5. Tryptophan transaminase, EC 2.6.1.27
   2-Oxoglutarate + L-Tryptophan ⇌ L-Glutamate + Indolepyruvate  (cytosol)
   Genes: k141_108_111 or k141_108_256 or k141_116_20 or k141_92_47

Genes: k141_105_8, k141_17_6, k141_42_130, k141_15_21, k141_108_111, k141_108_256, k141_116_20, k141_92_47, k141_132_16